One subsystem of AGORA2 Lactobacillus johnsonii FI9785, a genome-scale metabolic model of Lactobacillus johnsonii FI9785, version 2.01: 153 reactions and 45 genes.
Reactions are grouped by the subsystem they have in other AGORA2 strains.

reaction | equation | compartment | EC | gene rule | PMID
14-methyl-hexa-decanoyl-ACP[acyl-carrier-protein] transferase | 14-methyl-hexa-decanoyl-ACP + CoA <-> acyl carrier protein + fa12coa,Anteiso-C17:0 CoA Anteisoheptadecanoyl-CoA | cytoplasm | 2.3.1.180 | - | -
2-methylbutanoyl-CoA[acyl-carrier-protein] transferase | 2-methylbutanoyl-CoA(4-) + acyl carrier protein <-> 2-methylbutanoyl-ACP,2-methylbutyryl-ACP + CoA | cytoplasm | 2.3.1.180 | - | -
15-methyl-hexa-decanoyl-ACP[acyl-carrier-protein] transferase | 15-methyl-hexa-decanoyl-ACP + CoA <-> acyl carrier protein + fa11coa, Iso-C17:0 CoA Isoheptadecanoyl-CoA | cytoplasm | 2.3.1.180 | - | -
3-methylbutanoyl-CoA[acyl-carrier-protein] transferase | acyl carrier protein + Isovaleryl-CoA <-> 3-methylbutanoyl-ACP,isovaleryl-ACP + CoA | cytoplasm | 2.3.1.180 | - | -
Malonyl CoAacyl carrier protein S malonyltransferase | acyl carrier protein + Malonyl-CoA -> CoA + Malonyl-[acyl-carrier protein] | cytoplasm | - | - | -
isoheptadecanoyl-1-acylglycerol-3-phosphate O-acyltransferase | 1-isoheptadecanoyl-sn-glycerol 3-phosphate (15-methyl-hexadecanoyl, iso-C17) + fa11coa, Iso-C17:0 CoA Isoheptadecanoyl-CoA -> CoA + 1,2-diisoheptadecanoyl-sn-glycerol 3-phosphate (15-methyl-hexadecanoyl, iso-C17) | cytoplasm | 2.3.1.51 | WP_049760300.1 or H0I41_RS03695 or FI9785_RS03360 | -
isoheptadecanoyl-phosphatidate cytidylyltransferase | CTP + H+ + 1,2-diisoheptadecanoyl-sn-glycerol 3-phosphate (15-methyl-hexadecanoyl, iso-C17) -> CDP-1,2-diisoheptadecanoylglycerol (15-methyl-hexadecanoyl, iso-C17) + Diphosphate | cytoplasm | 2.7.7.41 | FI9785_RS03395 or WP_012845958.1 | -
isoheptadecanoyl-CDPdiacylglycerolsn-glycerol-3-phosphate 3-phosphatidyltransferase | CDP-1,2-diisoheptadecanoylglycerol (15-methyl-hexadecanoyl, iso-C17) + Glycerol 3-phosphate -> CMP + H+ + Phosphatidylglycerophosphate (15-methyl-hexadecanoyl, iso-C17) | cytoplasm | 2.7.8.5 | WP_012846460.1 or FI9785_RS06215 | -
isoheptadecanoyl-Phosphatidylglycerophosphate phosphohydrolase | H2O + Phosphatidylglycerophosphate (15-methyl-hexadecanoyl, iso-C17) -> Phosphatidylglycerol (15-methyl-hexadecanoyl, iso-C17) + phosphate | cytoplasm | 3.1.3.27 | - | -
isoheptadecanoyl-cardiolipin synthase | 2 Phosphatidylglycerol (15-methyl-hexadecanoyl, iso-C17) <-> cardiolipin (15-methyl-hexadecanoyl, iso-C17) + Glycerol | cytoplasm | 2.7.8.- | FI9785_RS03510 or FI9785_RS00430 | -
myristoyl-cardiolipin synthase | 2 Phosphatidylglycerol (ditetradecanoyl, n-C14:0) <-> cardiolipin (tetratetradecanoyl, n-C14:0) + Glycerol | cytoplasm | 2.7.8.- | FI9785_RS03510 or FI9785_RS00430 | -
palmitoyl-cardiolipin synthase | 2 Phosphatidylglycerol (dihexadecanoyl, n-C16:0) <-> cardiolipin (tetrahexadecanoyl, n-C16:0) + Glycerol | cytoplasm | 2.7.8.- | FI9785_RS03510 or FI9785_RS00430 | -
stearoyl-cardiolipin synthase | 2 Phosphatidylglycerol (dioctadecanoyl, n-C18:0) <-> cardiolipin (tetraoctadecanoyl, n-C18:0) + Glycerol | cytoplasm | 2.7.8.- | FI9785_RS03510 or FI9785_RS00430 | -
anteisopentadecanoyl-cardiolipin synthase | 2 Phosphatidylglycerol (12-methyl-tetradecanoyl, anteiso-C15) <-> cardiolipin (12-methyl-tetradecanoyl, anteiso-C15) + Glycerol | cytoplasm | 2.7.8.- | FI9785_RS00430 or FI9785_RS03510 | -
anteisoheptadecanoyl-cardiolipin synthase | 2 Phosphatidylglycerol (14-methyl-hexadecanoyl, anteiso-C17) <-> cardiolipin (14-methyl-hexadecanoyl, anteiso-C17) + Glycerol | cytoplasm | 2.7.8.- | FI9785_RS00430 or FI9785_RS03510 | -
isotetradecanoyl-cardiolipin synthase | 2 Phosphatidylglycerol (12-methyltridecanoyl, iso-C14) <-> cardiolipin (12-methyl-tridecanoyl, iso-C14) + Glycerol | cytoplasm | 2.7.8.- | FI9785_RS00430 or FI9785_RS03510 | -
isopentadecanoyl-cardiolipin synthase | 2 Phosphatidylglycerol (13-methyltetradecanoyl, iso-C15) <-> cardiolipin (13-methyl-tetradecanoyl, iso-C15) + Glycerol | cytoplasm | 2.7.8.- | FI9785_RS03510 or FI9785_RS00430 | -
isohexadecanoyl-cardiolipin synthase | 2 Phosphatidylglycerol (14-methylpentadecanoyl, iso-C16) <-> cardiolipin (14-methyl-pentadecanoyl, iso-C16) + Glycerol | cytoplasm | 2.7.8.- | FI9785_RS03510 or FI9785_RS00430 | -
isoheptadecanoyl-CDPdiacylglycerol-serine O-phosphatidyltransferase | CDP-1,2-diisoheptadecanoylglycerol (15-methyl-hexadecanoyl, iso-C17) + L-serine -> CMP + H+ + Phosphatidylserine (15-methyl-hexadecanoyl, iso-C17) | cytoplasm | 2.7.8.8 | - | -
isoheptadecanoyl-phosphatidylserine decarboxylase | H+ + Phosphatidylserine (15-methyl-hexadecanoyl, iso-C17) -> CO2 + Phosphatidylethanolamine (15-methyl-hexadecanoyl, iso-C17) | cytoplasm | 4.1.1.65 | - | -
isoheptadecanoyl-glycerol-3-phosphate O-acyltransferase | Glycerol 3-phosphate + fa11coa, Iso-C17:0 CoA Isoheptadecanoyl-CoA -> 1-isoheptadecanoyl-sn-glycerol 3-phosphate (15-methyl-hexadecanoyl, iso-C17) + CoA | cytoplasm | 2.3.1.15 | WP_012846173.1 or WP_012845553.1 or (FI9785_RS04560 and FI9785_RS03225) | -
anteisoheptadecanoyl-1-acylglycerol-3-phosphate O-acyltransferase | 1-anteisoheptadecanoyl-sn-glycerol 3-phosphate (14-methyl-hexadecanoyl, anteiso-C17) + fa12coa,Anteiso-C17:0 CoA Anteisoheptadecanoyl-CoA -> CoA + 1,2-dianteisoheptadecanoyl-sn-glycerol 3-phosphate (14-methyl-hexadecanoyl, anteiso-C17) | cytoplasm | 2.3.1.51 | WP_049760300.1 or FI9785_RS03360 or H0I41_RS03695 | -
anteisoheptadecanoyl-phosphatidate cytidylyltransferase | CTP + H+ + 1,2-dianteisoheptadecanoyl-sn-glycerol 3-phosphate (14-methyl-hexadecanoyl, anteiso-C17) -> CDP-1,2-dianteisoheptadecanoylglycerol (14-methyl-hexadecanoyl, anteiso-C17) + Diphosphate | cytoplasm | 2.7.7.41 | WP_012845958.1 or FI9785_RS03395 | -
anteisoheptadecanoyl-CDPdiacylglycerolsn-glycerol-3-phosphate 3-phosphatidyltransferase | CDP-1,2-dianteisoheptadecanoylglycerol (14-methyl-hexadecanoyl, anteiso-C17) + Glycerol 3-phosphate -> CMP + H+ + Phosphatidylglycerophosphate (14-methyl-hexadecanoyl, anteiso-C17) | cytoplasm | 2.7.8.5 | WP_012846460.1 or FI9785_RS06215 | -
anteisoheptadecanoyl-Phosphatidylglycerophosphate phosphohydrolase | H2O + Phosphatidylglycerophosphate (14-methyl-hexadecanoyl, anteiso-C17) -> Phosphatidylglycerol (14-methyl-hexadecanoyl, anteiso-C17) + phosphate | cytoplasm | 3.1.3.27 | - | -
anteisoheptadecanoyl-CDPdiacylglycerol-serine O-phosphatidyltransferase | CDP-1,2-dianteisoheptadecanoylglycerol (14-methyl-hexadecanoyl, anteiso-C17) + L-serine -> CMP + H+ + Phosphatidylserine (14-methyl-hexadecanoyl, anteiso-C17) | cytoplasm | 2.7.8.8 | - | -
anteisoheptadecanoyl-phosphatidylserine decarboxylase | H+ + Phosphatidylserine (14-methyl-hexadecanoyl, anteiso-C17) -> CO2 + Phosphatidylethanolamine (14-methyl-hexadecanoyl, anteiso-C17) | cytoplasm | 4.1.1.65 | - | -
anteisoheptadecanoyl-glycerol-3-phosphate O-acyltransferase | fa12coa,Anteiso-C17:0 CoA Anteisoheptadecanoyl-CoA + Glycerol 3-phosphate -> 1-anteisoheptadecanoyl-sn-glycerol 3-phosphate (14-methyl-hexadecanoyl, anteiso-C17) + CoA | cytoplasm | 2.3.1.15 | WP_012846173.1 or WP_012845553.1 or (FI9785_RS03225 and FI9785_RS04560) | -
apolipoprotein N acyl transferase | Acetyl-CoA + H2O + 2,3,4,5-Tetrahydrodipicolinate <-> N Acetyl L 2 amino 6 oxopimelate + CoA | cytoplasm | 2.3.1.- | 633699.4.803.peg or 633699.4.983.peg | -
CTP:D-fructose-6-phosphate 1-phosphotransferase | CTP + D-Fructose 6-phosphate <-> CDP + D-Fructose 1,6-bisphosphate + H+ | cytoplasm | - | FI9785_RS08410 or FI9785_RS08415 | -
diacylglycerol kinase (n-C12:0) | 1,2-Diacyl-sn-glycerol (didodecanoyl, n-C12:0) + ATP -> ADP + H+ + 1,2-didodecanoyl-sn-glycerol 3-phosphate | cytoplasm | 2.7.1.107 | WP_012845980.1 or WP_012846567.1 | -
CDP-diacylglycerol synthetase (n-C12:0) | CTP + H+ + 1,2-didodecanoyl-sn-glycerol 3-phosphate -> CDP-1,2-didodecanoylglycerol + Diphosphate | cytoplasm | 2.7.7.41 | WP_012845958.1 or FI9785_RS03395 | -
Phosphatidylglycerol synthase (n-C12:0) | CDP-1,2-didodecanoylglycerol + Glycerol 3-phosphate -> CMP + H+ + Phosphatidylglycerophosphate (didodecanoyl, n-C12:0) | cytoplasm | 2.7.8.5 | FI9785_RS06215 or WP_012846460.1 | -
diacylglycerol kinase (n-C14:0) | 1,2-Diacyl-sn-glycerol (ditetradecanoyl, n-C14:0) + ATP -> ADP + H+ + 1,2-ditetradecanoyl-sn-glycerol 3-phosphate | cytoplasm | 2.7.1.107 | WP_012846567.1 or WP_012845980.1 | -
CDP-diacylglycerol synthetase (n-C14:0) | CTP + H+ + 1,2-ditetradecanoyl-sn-glycerol 3-phosphate -> CDP-1,2-ditetradecanoylglycerol + Diphosphate | cytoplasm | 2.7.7.41 | FI9785_RS03395 or WP_012845958.1 | -
Phosphatidylglycerol synthase (n-C14:0) | CDP-1,2-ditetradecanoylglycerol + Glycerol 3-phosphate -> CMP + H+ + Phosphatidylglycerophosphate (ditetradecanoyl, n-C14:0) | cytoplasm | 2.7.8.5 | FI9785_RS06215 or WP_012846460.1 | -
diacylglycerol kinase (n-C14:1) | 1,2-Diacyl-sn-glycerol (ditetradec-7-enoyl, n-C14:1) + ATP -> ADP + H+ + 1,2-ditetradec-7-enoyl-sn-glycerol 3-phosphate | cytoplasm | 2.7.1.107 | WP_012845980.1 or WP_012846567.1 | -
CDP-diacylglycerol synthetase (n-C14:1) | CTP + H+ + 1,2-ditetradec-7-enoyl-sn-glycerol 3-phosphate -> CDP-1,2-ditetradec-7-enoylglycerol + Diphosphate | cytoplasm | 2.7.7.41 | WP_012845958.1 or FI9785_RS03395 | -
Phosphatidylglycerol synthase (n-C14:1) | CDP-1,2-ditetradec-7-enoylglycerol + Glycerol 3-phosphate -> CMP + H+ + Phosphatidylglycerophosphate (ditetradec-7-enoyl, n-C14:1) | cytoplasm | 2.7.8.5 | FI9785_RS06215 or WP_012846460.1 | -
diacylglycerol kinase (n-C16:0) | 1,2-Diacyl-sn-glycerol (dihexadecanoyl, n-C16:0) + ATP -> ADP + H+ + 1,2-dihexadecanoyl-sn-glycerol 3-phosphate | cytoplasm | 2.7.1.107 | WP_012845980.1 or WP_012846567.1 | -
CDP-diacylglycerol synthetase (n-C16:0) | CTP + H+ + 1,2-dihexadecanoyl-sn-glycerol 3-phosphate -> CDP-1,2-dihexadecanoylglycerol + Diphosphate | cytoplasm | 2.7.7.41 | WP_012845958.1 or FI9785_RS03395 | -
Phosphatidylglycerol synthase (n-C16:0) | CDP-1,2-dihexadecanoylglycerol + Glycerol 3-phosphate -> CMP + H+ + Phosphatidylglycerophosphate (dihexadecanoyl, n-C16:0) | cytoplasm | 2.7.8.5 | WP_012846460.1 or FI9785_RS06215 | -
diacylglycerol kinase (n-C16:1) | 1,2-Diacyl-sn-glycerol (dihexadec-9-enoyl, n-C16:1) + ATP -> ADP + H+ + 1,2-dihexadec-9-enoyl-sn-glycerol 3-phosphate | cytoplasm | 2.7.1.107 | WP_012846567.1 or WP_012845980.1 | -
CDP-diacylglycerol synthetase (n-C16:1) | CTP + H+ + 1,2-dihexadec-9-enoyl-sn-glycerol 3-phosphate -> CDP-1,2-dihexadec-9-enoylglycerol + Diphosphate | cytoplasm | 2.7.7.41 | FI9785_RS03395 or WP_012845958.1 | -
Phosphatidylglycerol synthase (n-C16:1) | CDP-1,2-dihexadec-9-enoylglycerol + Glycerol 3-phosphate -> CMP + H+ + Phosphatidylglycerophosphate (dihexadec-9-enoyl, n-C16:1) | cytoplasm | 2.7.8.5 | WP_012846460.1 or FI9785_RS06215 | -
diacylglycerol kinase (n-C18:0) | 1,2-Diacyl-sn-glycerol (dioctadecanoyl, n-C18:0) + ATP -> ADP + H+ + 1,2-dioctadecanoyl-sn-glycerol 3-phosphate | cytoplasm | 2.7.1.107 | WP_012845980.1 or WP_012846567.1 | -
CDP-diacylglycerol synthetase (n-C18:0) | CTP + H+ + 1,2-dioctadecanoyl-sn-glycerol 3-phosphate -> CDP-1,2-dioctadecanoylglycerol + Diphosphate | cytoplasm | 2.7.7.41 | WP_012845958.1 or FI9785_RS03395 | -
Phosphatidylglycerol synthase (n-C18:0) | CDP-1,2-dioctadecanoylglycerol + Glycerol 3-phosphate -> CMP + H+ + Phosphatidylglycerophosphate (dioctadecanoyl, n-C18:0) | cytoplasm | 2.7.8.5 | WP_012846460.1 or FI9785_RS06215 | -
phosphatidylglycerol phosphate phosphatase (n-C18:0) | H2O + Phosphatidylglycerophosphate (dioctadecanoyl, n-C18:0) -> Phosphatidylglycerol (dioctadecanoyl, n-C18:0) + phosphate | cytoplasm | 3.1.3.27 | - | -
Phosphatidylserine syntase (n-C18:0) | CDP-1,2-dioctadecanoylglycerol + L-serine -> CMP + H+ + phosphatidylserine (dioctadecanoyl, n-C18:0) | cytoplasm | 2.7.8.8 | - | -
Phosphatidylserine decarboxylase (n-C18:0) | H+ + phosphatidylserine (dioctadecanoyl, n-C18:0) -> CO2 + phosphatidylethanolamine (dioctadecanoyl, n-C18:0) | cytoplasm | 4.1.1.65 | - | -
diacylglycerol kinase (n-C18:1) | 1,2-Diacyl-sn-glycerol (dioctadec-11-enoyl, n-C18:1) + ATP -> ADP + H+ + 1,2-dioctadec-11-enoyl-sn-glycerol 3-phosphate | cytoplasm | 2.7.1.107 | WP_012846567.1 or WP_012845980.1 | -
CDP-diacylglycerol synthetase (n-C18:1) | CTP + H+ + 1,2-dioctadec-11-enoyl-sn-glycerol 3-phosphate -> CDP-1,2-dioctadec-11-enoylglycerol + Diphosphate | cytoplasm | 2.7.7.41 | WP_012845958.1 or FI9785_RS03395 | -
Phosphatidylglycerol synthase (n-C18:1) | CDP-1,2-dioctadec-11-enoylglycerol + Glycerol 3-phosphate -> CMP + H+ + Phosphatidylglycerophosphate (dioctadec-11-enoyl, n-C18:1) | cytoplasm | 2.7.8.5 | FI9785_RS06215 or WP_012846460.1 | -
Ethanolamine-Phosphate Cytidylyltransferase | (2-Aminoethyl)phosphonate + CTP + H+ -> CMP-2-aminoethylphosphonate + Diphosphate | cytoplasm | 2.7.7.14 | FI9785_RS06535 | -
Glycerol 1,2-cyclic phosphate 2-glycerophosphohydrolase | Glycerol 1,2-cyclic phosphate + H2O <-> DL-Glyceryl 1-phosphate | cytoplasm | - | WP_049760305.1 or WP_012846376.1 | -
Glycerophosphodiester Phosphodiesterase (Glycerophosphocholine) | sn-Glycero-3-phosphocholine + H2O -> Choline + Glycerol 3-phosphate + H+ | cytoplasm | 3.1.4.2, 3.1.4.46 | WP_012845746.1 or FI9785_RS05640 or FI9785_RS02160 or FI9785_RS07975 or WP_012846376.1 or WP_049760305.1 | -
Choline dehydrogenase (NADP) | Choline + NADP+ <-> betaine aldehyde + H+ + NADPH | cytoplasm | - | FI9785_RS07120 or WP_012846230.1 or FI9785_RS04805 | -
Choline Kinase | ATP + Choline -> ADP + choline phosphate(1-) + H+ | cytoplasm | 2.7.1.32 | WP_012846138.1 or FI9785_RS04375 | -
glycerol-3-phosphate acyltransferase (C12:0) | Dodecanoyl-ACP (n-C12:0ACP) + Glycerol 3-phosphate -> 1-acyl-sn-glycerol 3-phosphate(2-) + acyl carrier protein | cytoplasm | 2.3.1.15 | WP_012845553.1 or WP_012846173.1 or (FI9785_RS03225 and FI9785_RS04560) | -
1-tetradecanoyl-sn-glycerol 3-phosphate O-acyltransferase (n-C12:0) | 1-acyl-sn-glycerol 3-phosphate(2-) + Dodecanoyl-ACP (n-C12:0ACP) -> acyl carrier protein + 1,2-didodecanoyl-sn-glycerol 3-phosphate | cytoplasm | 2.3.1.51 | H0I41_RS03695 or FI9785_RS03360 or WP_049760300.1 | -
Lysophospholipase L1 (2-acylglycerophosphotidate, n-C12:0) | 1-acyl-sn-glycerol 3-phosphate(2-) + H2O -> laurate + Glycerol 3-phosphate + H+ | cytoplasm | 3.1.1.5 | WP_012846056.1 | -
glycerol-3-phosphate acyltransferase (C14:0) | Glycerol 3-phosphate + Myristoyl-ACP (n-C14:0ACP) -> 1-tetradecanoyl-sn-glycerol 3-phosphate + acyl carrier protein | cytoplasm | 2.3.1.15 | WP_012846173.1 or WP_012845553.1 or (FI9785_RS04560 and FI9785_RS03225) | -
myristoyl-1-acylglycerol-3-phosphate O-acyltransferase | 1-tetradecanoyl-sn-glycerol 3-phosphate + Tetradecanoyl-CoA (n-C14:0CoA) -> CoA + 1,2-ditetradecanoyl-sn-glycerol 3-phosphate | cytoplasm | 2.3.1.51 | FI9785_RS03360 or H0I41_RS03695 or WP_049760300.1 | -
1-tetradecanoyl-sn-glycerol 3-phosphate O-acyltransferase (n-C14:0) | 1-tetradecanoyl-sn-glycerol 3-phosphate + Myristoyl-ACP (n-C14:0ACP) -> acyl carrier protein + 1,2-ditetradecanoyl-sn-glycerol 3-phosphate | cytoplasm | 2.3.1.51 | WP_049760300.1 or FI9785_RS03360 or H0I41_RS03695 | -
Lysophospholipase L1 (2-acylglycerophosphotidate, n-C14:0) | 1-tetradecanoyl-sn-glycerol 3-phosphate + H2O -> Glycerol 3-phosphate + H+ + tetradecanoate (n-C14:0) | cytoplasm | 3.1.1.5 | WP_012846056.1 | -
glycerol-3-phosphate acyltransferase (C14:1) | Glycerol 3-phosphate + cis-tetradec-7-enoyl-[acyl-carrier protein] (n-C14:1) -> 1-tetradec-7-enoyl-sn-glycerol 3-phosphate + acyl carrier protein | cytoplasm | 2.3.1.15 | WP_012845553.1 or WP_012846173.1 or (FI9785_RS03225 and FI9785_RS04560) | -
1-tetradec-7-enoyl-sn-glycerol 3-phosphate O-acyltransferase (n-C14:1) | 1-tetradec-7-enoyl-sn-glycerol 3-phosphate + cis-tetradec-7-enoyl-[acyl-carrier protein] (n-C14:1) -> acyl carrier protein + 1,2-ditetradec-7-enoyl-sn-glycerol 3-phosphate | cytoplasm | 2.3.1.51 | WP_049760300.1 or FI9785_RS03360 or H0I41_RS03695 | -
Lysophospholipase L1 (2-acylglycerophosphotidate, n-C14:1) | 1-tetradec-7-enoyl-sn-glycerol 3-phosphate + H2O -> Glycerol 3-phosphate + H+ + tetradecenoate (n-C14:1) | cytoplasm | 3.1.1.5 | WP_012846056.1 | -
glycerol-3-phosphate acyltransferase (C16:0) | Glycerol 3-phosphate + Palmitoyl-ACP (n-C16:0ACP) -> 1-hexadecanoyl-sn-glycerol 3-phosphate + acyl carrier protein | cytoplasm | 2.3.1.15 | WP_012846173.1 or WP_012845553.1 or (FI9785_RS03225 and FI9785_RS04560) | -
palmitoyl-1-acylglycerol-3-phosphate O-acyltransferase | 1-hexadecanoyl-sn-glycerol 3-phosphate + Palmitoyl-CoA (n-C16:0CoA) -> CoA + 1,2-dihexadecanoyl-sn-glycerol 3-phosphate | cytoplasm | 2.3.1.51 | FI9785_RS03360 or H0I41_RS03695 or WP_049760300.1 | -
1-hexadecanoyl-sn-glycerol 3-phosphate O-acyltransferase (n-C16:0) | 1-hexadecanoyl-sn-glycerol 3-phosphate + Palmitoyl-ACP (n-C16:0ACP) -> acyl carrier protein + 1,2-dihexadecanoyl-sn-glycerol 3-phosphate | cytoplasm | 2.3.1.51 | H0I41_RS03695 or FI9785_RS03360 or WP_049760300.1 | -
Lysophospholipase L1 (2-acylglycerophosphotidate, n-C16:0) | 1-hexadecanoyl-sn-glycerol 3-phosphate + H2O -> Glycerol 3-phosphate + H+ + Hexadecanoate (n-C16:0) | cytoplasm | 3.1.1.5 | WP_012846056.1 | -
glycerol-3-phosphate acyltransferase (C16:1) | Glycerol 3-phosphate + cis-hexadec-9-enoyl-[acyl-carrier protein] (n-C16:1) -> 1-hexadec-9-enoyl-sn-glycerol 3-phosphate + acyl carrier protein | cytoplasm | 2.3.1.15 | WP_012846173.1 or WP_012845553.1 or (FI9785_RS04560 and FI9785_RS03225) | -
1-hexadec-7-enoyl-sn-glycerol 3-phosphate O-acyltransferase (n-C16:1) | 1-hexadec-9-enoyl-sn-glycerol 3-phosphate + cis-hexadec-9-enoyl-[acyl-carrier protein] (n-C16:1) -> acyl carrier protein + 1,2-dihexadec-9-enoyl-sn-glycerol 3-phosphate | cytoplasm | 2.3.1.51 | WP_049760300.1 or H0I41_RS03695 or FI9785_RS03360 | -
Lysophospholipase L1 (2-acylglycerophosphotidate, n-C16:1) | 1-hexadec-9-enoyl-sn-glycerol 3-phosphate + H2O -> Glycerol 3-phosphate + H+ + Hexadecenoate (n-C16:1) | cytoplasm | 3.1.1.5 | WP_012846056.1 | -
glycerol-3-phosphate acyltransferase (C18:0) | Glycerol 3-phosphate + Octadecanoyl-ACP (n-C18:0ACP) -> 1-octadecanoyl-sn-glycerol 3-phosphate + acyl carrier protein | cytoplasm | 2.3.1.15 | WP_012845553.1 or WP_012846173.1 or (FI9785_RS03225 and FI9785_RS04560) | -
stearoyl-1-acylglycerol-3-phosphate O-acyltransferase | 1-octadecanoyl-sn-glycerol 3-phosphate + Stearoyl-CoA (n-C18:0CoA) -> CoA + 1,2-dioctadecanoyl-sn-glycerol 3-phosphate | cytoplasm | 2.3.1.51 | WP_049760300.1 or H0I41_RS03695 or FI9785_RS03360 | -
1-octadecanoyl-sn-glycerol 3-phosphate O-acyltransferase (n-C18:0) | 1-octadecanoyl-sn-glycerol 3-phosphate + Octadecanoyl-ACP (n-C18:0ACP) -> acyl carrier protein + 1,2-dioctadecanoyl-sn-glycerol 3-phosphate | cytoplasm | 2.3.1.51 | WP_049760300.1 or FI9785_RS03360 or H0I41_RS03695 | -
Lysophospholipase L1 (2-acylglycerophosphotidate, n-C18:0) | 1-octadecanoyl-sn-glycerol 3-phosphate + H2O -> Glycerol 3-phosphate + H+ + octadecanoate (n-C18:0) | cytoplasm | 3.1.1.5 | WP_012846056.1 | -
glycerol-3-phosphate acyltransferase (C18:1) | Glycerol 3-phosphate + cis-octadec-11-enoyl-[acyl-carrier protein] (n-C18:1) -> 1-octadec-11-enoyl-sn-glycerol 3-phosphate + acyl carrier protein | cytoplasm | 2.3.1.15 | WP_012845553.1 or WP_012846173.1 or (FI9785_RS03225 and FI9785_RS04560) | -
1-octadec-7-enoyl-sn-glycerol 3-phosphate O-acyltransferase (n-C18:1) | 1-octadec-11-enoyl-sn-glycerol 3-phosphate + cis-octadec-11-enoyl-[acyl-carrier protein] (n-C18:1) -> acyl carrier protein + 1,2-dioctadec-11-enoyl-sn-glycerol 3-phosphate | cytoplasm | 2.3.1.51 | FI9785_RS03360 or H0I41_RS03695 or WP_049760300.1 | -
Lysophospholipase L1 (2-acylglycerophosphotidate, n-C18:1) | 1-octadec-11-enoyl-sn-glycerol 3-phosphate + H2O -> Glycerol 3-phosphate + H+ + octadecenoate (n-C18:1) | cytoplasm | 3.1.1.5 | WP_012846056.1 | -
anteisopentadecanoyl-glycerol-3-phosphate O-acyltransferase | fa4coa,Anteiso-C15:0 CoA Anteisopentadecanoyl-CoA + Glycerol 3-phosphate + H+ -> 1-anteisopentadecanoyl-sn-glycerol 3-phosphate (12-methyl-tetradecanoyl, anteiso-C15) + CoA | cytoplasm | 2.3.1.15 | WP_012845553.1 or WP_012846173.1 or (FI9785_RS04560 and FI9785_RS03225) | -
anteisopentadecanoyl-1-acylglycerol-3-phosphate O-acyltransferase | 1-anteisopentadecanoyl-sn-glycerol 3-phosphate (12-methyl-tetradecanoyl, anteiso-C15) + fa4coa,Anteiso-C15:0 CoA Anteisopentadecanoyl-CoA -> CoA + H+ + 1,2-dianteisopentadecanoyl-sn-glycerol 3-phosphate (12-methyl-tetradecanoyl, anteiso-C15) | cytoplasm | 2.3.1.51 | WP_049760300.1 or H0I41_RS03695 or FI9785_RS03360 | -
anteisopentadecanoyl-phosphatidate cytidylyltransferase | CTP + H+ + 1,2-dianteisopentadecanoyl-sn-glycerol 3-phosphate (12-methyl-tetradecanoyl, anteiso-C15) -> CDP-1,2-dianteisopentadecanoylglycerol (12-methyl-tetradecanoyl, anteiso-C15) + Diphosphate | cytoplasm | 2.7.7.41 | FI9785_RS03395 or WP_012845958.1 | -
anteisopentadecanoyl-CDPdiacylglycerolsn-glycerol-3-phosphate 3-phosphatidyltransferase | CDP-1,2-dianteisopentadecanoylglycerol (12-methyl-tetradecanoyl, anteiso-C15) + Glycerol 3-phosphate -> CMP + H+ + Phosphatidylglycerophosphate (12-methyl-tetradecanoyl, anteiso-C15) | cytoplasm | 2.7.8.5 | FI9785_RS06215 or WP_012846460.1 | -
isotetradecanoyl-glycerol-3-phosphate O-acyltransferase | Glycerol 3-phosphate + H+ + fa1coa,Iso-C14:0 CoA Isotetradecanoyl-CoA -> 1-isotetradecanoyl-sn-glycerol 3-phosphate (12-methyl-tridecanoyl, iso-C14) + CoA | cytoplasm | 2.3.1.15 | WP_012846173.1 or WP_012845553.1 or (FI9785_RS04560 and FI9785_RS03225) | -
isotetradecanoyl-1-acylglycerol-3-phosphate O-acyltransferase | 1-isotetradecanoyl-sn-glycerol 3-phosphate (12-methyl-tridecanoyl, iso-C14) + fa1coa,Iso-C14:0 CoA Isotetradecanoyl-CoA -> CoA + H+ + 1,2-diisotetradecanoyl-sn-glycerol 3-phosphate (12-methyl-tridecanoyl, iso-C14) | cytoplasm | 2.3.1.51 | H0I41_RS03695 or FI9785_RS03360 or WP_049760300.1 | -
isotetradecanoyl-phosphatidate cytidylyltransferase | CTP + H+ + 1,2-diisotetradecanoyl-sn-glycerol 3-phosphate (12-methyl-tridecanoyl, iso-C14) -> CDP-1,2-diisotetradecanoylglycerol (12-methyl-tridecanoyl, iso-C14) + Diphosphate | cytoplasm | 2.7.7.41 | WP_012845958.1 or FI9785_RS03395 | -
isotetradecanoyl-CDPdiacylglycerolsn-glycerol-3-phosphate 3-phosphatidyltransferase | CDP-1,2-diisotetradecanoylglycerol (12-methyl-tridecanoyl, iso-C14) + Glycerol 3-phosphate -> CMP + H+ + Phosphatidylglycerophosphate (12-methyltridecanoyl, iso-C14) | cytoplasm | 2.7.8.5 | WP_012846460.1 or FI9785_RS06215 | -
isopentadecanoyl-glycerol-3-phosphate O-acyltransferase | Glycerol 3-phosphate + H+ + fa3coa,Iso-C15:0 CoA Isopentadecanoyl-CoA -> 1-isopentadecanoyl-sn-glycerol 3-phosphate (13-methyl-tetradecanoyl, iso-C15) + CoA | cytoplasm | 2.3.1.15 | WP_012845553.1 or WP_012846173.1 or (FI9785_RS03225 and FI9785_RS04560) | -
isopentadecanoyl-1-acylglycerol-3-phosphate O-acyltransferase | 1-isopentadecanoyl-sn-glycerol 3-phosphate (13-methyl-tetradecanoyl, iso-C15) + fa3coa,Iso-C15:0 CoA Isopentadecanoyl-CoA -> CoA + H+ + 1,2-diisopentadecanoyl-sn-glycerol 3-phosphate (13-methyl-tetradecanoyl, iso-C15) | cytoplasm | 2.3.1.51 | H0I41_RS03695 or FI9785_RS03360 or WP_049760300.1 | -
isopentadecanoyl-phosphatidate cytidylyltransferase | CTP + H+ + 1,2-diisopentadecanoyl-sn-glycerol 3-phosphate (13-methyl-tetradecanoyl, iso-C15) -> CDP-1,2-diisopentadecanoylglycerol (13-methyl-tetradecanoyl, iso-C15) + Diphosphate | cytoplasm | 2.7.7.41 | WP_012845958.1 or FI9785_RS03395 | -
isopentadecanoyl-CDPdiacylglycerolsn-glycerol-3-phosphate 3-phosphatidyltransferase | CDP-1,2-diisopentadecanoylglycerol (13-methyl-tetradecanoyl, iso-C15) + Glycerol 3-phosphate -> CMP + H+ + Phosphatidylglycerophosphate (13-methyltetradecanoyl, iso-C15) | cytoplasm | 2.7.8.5 | WP_012846460.1 or FI9785_RS06215 | -
isohexadecanoyl-glycerol-3-phosphate O-acyltransferase | Glycerol 3-phosphate + H+ + fa6coa,Iso-C16:0 CoA Isohexadecanoyl-CoA -> 1-isohexadecanoyl-sn-glycerol 3-phosphate (14-methyl-pentadecanoyl, iso-C16) + CoA | cytoplasm | 2.3.1.15 | WP_012846173.1 or WP_012845553.1 or (FI9785_RS04560 and FI9785_RS03225) | -
isohexadecanoyl-1-acylglycerol-3-phosphate O-acyltransferase | 1-isohexadecanoyl-sn-glycerol 3-phosphate (14-methyl-pentadecanoyl, iso-C16) + fa6coa,Iso-C16:0 CoA Isohexadecanoyl-CoA -> CoA + H+ + 1,2-diisohexadecanoyl-sn-glycerol 3-phosphate (14-methyl-pentadecanoyl, iso-C16) | cytoplasm | 2.3.1.51 | FI9785_RS03360 or H0I41_RS03695 or WP_049760300.1 | -
isohexadecanoyl-phosphatidate cytidylyltransferase | CTP + H+ + 1,2-diisohexadecanoyl-sn-glycerol 3-phosphate (14-methyl-pentadecanoyl, iso-C16) -> CDP-1,2-diisohexadecanoylglycerol (14-methyl-pentadecanoyl, iso-C16) + Diphosphate | cytoplasm | 2.7.7.41 | FI9785_RS03395 or WP_012845958.1 | -
isohexadecanoyl-CDPdiacylglycerolsn-glycerol-3-phosphate 3-phosphatidyltransferase | CDP-1,2-diisohexadecanoylglycerol (14-methyl-pentadecanoyl, iso-C16) + Glycerol 3-phosphate -> CMP + H+ + Phosphatidylglycerophosphate (14-methylpentadecanoyl, iso-C16) | cytoplasm | 2.7.8.5 | FI9785_RS06215 or WP_012846460.1 | -
glycerol-3-phosphate cytidylyltransferase | CTP + Glycerol 3-phosphate + H+ -> CDPglycerol + Diphosphate | cytoplasm | 2.7.7.39 | FI9785_RS06990 or tagD | -
Glycerol-3-Phosphate Dehydrogenase (NAD) | Glycerol 3-phosphate + NAD+ <-> Dihydroxyacetone phosphate + H+ + NADH | cytoplasm | 1.1.1.94 | FI9785_RS06150 or FI9785_RS06150 | -
Alkaline Phosphatase | Dihydroxyacetone phosphate + H2O -> glycerone + phosphate | cytoplasm | 3.1.3.1 | WP_012846284.1 or WP_012846399.1 or WP_012846183.1 or WP_012846490.1 | -
glycerol-3-phosphate dehydrogenase (NADP) | Glycerol 3-phosphate + NADP+ -> Dihydroxyacetone phosphate + H+ + NADPH | cytoplasm | 1.1.1.94 | FI9785_RS06150 or FI9785_RS06150 | -
glycerol-3-phosphate dehydrogenase (ubiquinone-8) | Glycerol 3-phosphate + Ubiquinone-8 -> Dihydroxyacetone phosphate + Ubiquinol-8 | cytoplasm | 1.1.99.5 | WP_012846448.1 | -
glycerol 3 phosphate dehydrogenase FAD | FAD + Glycerol 3-phosphate -> Dihydroxyacetone phosphate + FADH2 | cytoplasm | 1.1.5.3 | WP_012846448.1 | -
Glycerophosphodiester glycerophosphohydrolase | Glycerophosphodiester + H2O <-> Glycerol 3-phosphate + H+ + alcohol | cytoplasm | - | WP_049760305.1 or WP_012846376.1 | -
anteisoheptadecanoyl-Diacylglycerol kinase | 1,2-Dianteisoheptadecanoyl-sn-glycerol + ATP -> ADP + H+ + 1,2-dianteisoheptadecanoyl-sn-glycerol 3-phosphate (14-methyl-hexadecanoyl, anteiso-C17) | cytoplasm | 2.7.1.107 | WP_012845980.1 or WP_012846567.1 | -
anteisopentadecanoyl-Diacylglycerol kinase | 1,2-Dianteisopentadecanoyl-sn-glycerol + ATP -> ADP + H+ + 1,2-dianteisopentadecanoyl-sn-glycerol 3-phosphate (12-methyl-tetradecanoyl, anteiso-C15) | cytoplasm | 2.7.1.107 | WP_012845980.1 or WP_012846567.1 | -
isoheptadecanoyl-Diacylglycerol kinase | 1,2-Diisoheptadecanoyl-sn-glycerol + ATP -> ADP + H+ + 1,2-diisoheptadecanoyl-sn-glycerol 3-phosphate (15-methyl-hexadecanoyl, iso-C17) | cytoplasm | 2.7.1.107 | WP_012846567.1 or WP_012845980.1 | -
isohexadecanoyl-Diacylglycerol kinase | 1,2-Diisohexadecanoyl-sn-glycerol + ATP -> ADP + H+ + 1,2-diisohexadecanoyl-sn-glycerol 3-phosphate (14-methyl-pentadecanoyl, iso-C16) | cytoplasm | 2.7.1.107 | WP_012845980.1 or WP_012846567.1 | -
isopentadecanoyl-Diacylglycerol kinase | 1,2-Diisopentadecanoyl-sn-glycerol + ATP -> ADP + H+ + 1,2-diisopentadecanoyl-sn-glycerol 3-phosphate (13-methyl-tetradecanoyl, iso-C15) | cytoplasm | 2.7.1.107 | WP_012846567.1 or WP_012845980.1 | -
isotetradecanoyl-Diacylglycerol kinase | 1,2-Diisotetradecanoyl-sn-glycerol + ATP -> ADP + H+ + 1,2-diisotetradecanoyl-sn-glycerol 3-phosphate (12-methyl-tridecanoyl, iso-C14) | cytoplasm | 2.7.1.107 | WP_012846567.1 or WP_012845980.1 | -
Lysolecithin 2,3-acylmutase | 2-Acyl-Sn-Glycero-3-Phosphocholine <-> lysophosphatidylcholine | cytoplasm | - | FI9785_RS05960 or glmM | -
Lysophospholipase L1 (2-acylglycerophosphoethanolamine, n-C12:0) | 1-Acyl-sn-glycero-3-phosphoethanolamine (n-C12:0) + H2O -> laurate + sn-Glycero-3-phosphoethanolamine + H+ | cytoplasm | 3.1.1.5 | WP_012846056.1 | -
Glycerophosphodiester phosphodiesterase (Glycerophosphoethanolamine) | sn-Glycero-3-phosphoethanolamine + H2O -> Ethanolamine + Glycerol 3-phosphate + H+ | cytoplasm | 3.1.4.46 | WP_012845746.1 or FI9785_RS05640 or FI9785_RS02160 or FI9785_RS07975 or WP_049760305.1 or WP_012846376.1 | -
Lysophospholipase L1 (2-acylglycerophosphoethanolamine, n-C14:0) | 1-Acyl-sn-glycero-3-phosphoethanolamine (n-C14:0) + H2O -> sn-Glycero-3-phosphoethanolamine + H+ + tetradecanoate (n-C14:0) | cytoplasm | 3.1.1.5 | WP_012846056.1 | -
Lysophospholipase L1 (2-acylglycerophosphoethanolamine, n-C14:1) | 1-Acyl-sn-glycero-3-phosphoethanolamine (n-C14:1) + H2O -> sn-Glycero-3-phosphoethanolamine + H+ + tetradecenoate (n-C14:1) | cytoplasm | 3.1.1.5 | WP_012846056.1 | -
Lysophospholipase L1 (2-acylglycerophosphoethanolamine, n-C16:0) | 1-Acyl-sn-glycero-3-phosphoethanolamine (n-C16:0) + H2O -> sn-Glycero-3-phosphoethanolamine + H+ + Hexadecanoate (n-C16:0) | cytoplasm | 3.1.1.5 | WP_012846056.1 | -
Lysophospholipase L1 (2-acylglycerophosphoethanolamine, n-C16:1) | 1-Acyl-sn-glycero-3-phosphoethanolamine (n-C16:1) + H2O -> sn-Glycero-3-phosphoethanolamine + H+ + Hexadecenoate (n-C16:1) | cytoplasm | 3.1.1.5 | WP_012846056.1 | -
Lysophospholipase L1 (2-acylglycerophosphoethanolamine, n-C18:0) | 1-Acyl-sn-glycero-3-phosphoethanolamine (n-C18:0) + H2O -> sn-Glycero-3-phosphoethanolamine + H+ + octadecanoate (n-C18:0) | cytoplasm | 3.1.1.5 | WP_012846056.1 | -
Lysophospholipase L1 (2-acylglycerophosphoethanolamine, n-C18:1) | 1-Acyl-sn-glycero-3-phosphoethanolamine (n-C18:1) + H2O -> sn-Glycero-3-phosphoethanolamine + H+ + octadecenoate (n-C18:1) | cytoplasm | 3.1.1.5 | WP_012846056.1 | -
Lysophospholipase L1 (2-acylglycerophosphoglycerol, n-C12:0) | 1-Acyl-sn-glycero-3-phosphoglycerol (n-C12:0) + H2O -> laurate + Glycerophosphoglycerol + H+ | cytoplasm | 3.1.1.5 | WP_012846056.1 | -
Glycerophosphodiester phosphodiesterase (Glycerophosphoglycerol) | Glycerophosphoglycerol + H2O -> Glycerol 3-phosphate + Glycerol + H+ | cytoplasm | 3.1.4.46 | WP_012845746.1 or FI9785_RS02160 or FI9785_RS05640 or FI9785_RS07975 | -
Lysophospholipase L1 (2-acylglycerophosphoglycerol, n-C14:0) | 1-Acyl-sn-glycero-3-phosphoglycerol (n-C14:0) + H2O -> Glycerophosphoglycerol + H+ + tetradecanoate (n-C14:0) | cytoplasm | 3.1.1.5 | WP_012846056.1 | -
Lysophospholipase L1 (2-acylglycerophosphoglycerol, n-C14:1) | 1-Acyl-sn-glycero-3-phosphoglycerol (n-C14:1) + H2O -> Glycerophosphoglycerol + H+ + tetradecenoate (n-C14:1) | cytoplasm | 3.1.1.5 | WP_012846056.1 | -
Lysophospholipase L1 (2-acylglycerophosphoglycerol, n-C16:0) | 1-Acyl-sn-glycero-3-phosphoglycerol (n-C16:0) + H2O -> Glycerophosphoglycerol + H+ + Hexadecanoate (n-C16:0) | cytoplasm | 3.1.1.5 | WP_012846056.1 | -
Lysophospholipase L1 (2-acylglycerophosphoglycerol, n-C16:1) | 1-Acyl-sn-glycero-3-phosphoglycerol (n-C16:1) + H2O -> Glycerophosphoglycerol + H+ + Hexadecenoate (n-C16:1) | cytoplasm | 3.1.1.5 | WP_012846056.1 | -
Lysophospholipase L1 (2-acylglycerophosphoglycerol, n-C18:0) | 1-Acyl-sn-glycero-3-phosphoglycerol (n-C18:0) + H2O -> Glycerophosphoglycerol + H+ + octadecanoate (n-C18:0) | cytoplasm | 3.1.1.5 | WP_012846056.1 | -
Lysophospholipase L1 (2-acylglycerophosphoglycerol, n-C18:1) | 1-Acyl-sn-glycero-3-phosphoglycerol (n-C18:1) + H2O -> Glycerophosphoglycerol + H+ + octadecenoate (n-C18:1) | cytoplasm | 3.1.1.5 | WP_012846056.1 | -
Lysophospholipase L2 (2-acylglycerophosphotidate, n-C12:0) | 2-dodecanoyl-sn-glycerol 3-phosphate + H2O -> laurate + Glycerol 3-phosphate + 2 H+ | cytoplasm | 3.1.1.5 | WP_012846056.1 | -
Lysophospholipase L2 (2-acylglycerophosphotidate, n-C14:0) | 2-tetradecanoyl-sn-glycerol 3-phosphate + H2O -> Glycerol 3-phosphate + 2 H+ + tetradecanoate (n-C14:0) | cytoplasm | 3.1.1.5 | WP_012846056.1 | -
Lysophospholipase L2 (2-acylglycerophosphotidate, n-C14:1) | 2-tetradec-7-enoyl-sn-glycerol 3-phosphate + H2O -> Glycerol 3-phosphate + 2 H+ + tetradecenoate (n-C14:1) | cytoplasm | 3.1.1.5 | WP_012846056.1 | -
Lysophospholipase L2 (2-acylglycerophosphotidate, n-C16:0) | 2-hexadecanoyl-sn-glycerol 3-phosphate + H2O -> Glycerol 3-phosphate + 2 H+ + Hexadecanoate (n-C16:0) | cytoplasm | 3.1.1.5 | WP_012846056.1 | -
Lysophospholipase L2 (2-acylglycerophosphotidate, n-C16:1) | 2-hexadec-9-enoyl-sn-glycerol 3-phosphate + H2O -> Glycerol 3-phosphate + 2 H+ + Hexadecenoate (n-C16:1) | cytoplasm | 3.1.1.5 | WP_012846056.1 | -
Lysophospholipase L2 (2-acylglycerophosphotidate, n-C18:0) | 2-octadecanoyl-sn-glycerol 3-phosphate + H2O -> Glycerol 3-phosphate + 2 H+ + octadecanoate (n-C18:0) | cytoplasm | 3.1.1.5 | WP_012846056.1 | -
Lysophospholipase L2 (2-acylglycerophosphotidate, n-C18:1) | 2-octadec-11-enoyl-sn-glycerol 3-phosphate + H2O -> Glycerol 3-phosphate + 2 H+ + octadecenoate (n-C18:1) | cytoplasm | 3.1.1.5 | WP_012846056.1 | -
Lysophospholipase L2 (2-acylglycerophosphoethanolamine, n-C12:0) | 2-Acyl-sn-glycero-3-phosphoethanolamine (n-C12:0) + H2O -> laurate + sn-Glycero-3-phosphoethanolamine + H+ | cytoplasm | 3.1.1.5 | WP_012846056.1 | -
Lysophospholipase L2 (2-acylglycerophosphoethanolamine, n-C14:0) | 2-Acyl-sn-glycero-3-phosphoethanolamine (n-C14:0) + H2O -> sn-Glycero-3-phosphoethanolamine + H+ + tetradecanoate (n-C14:0) | cytoplasm | 3.1.1.5 | WP_012846056.1 | -
Lysophospholipase L2 (2-acylglycerophosphoethanolamine, n-C14:1) | 2-Acyl-sn-glycero-3-phosphoethanolamine (n-C14:1) + H2O -> sn-Glycero-3-phosphoethanolamine + H+ + tetradecenoate (n-C14:1) | cytoplasm | 3.1.1.5 | WP_012846056.1 | -
Lysophospholipase L2 (2-acylglycerophosphoethanolamine, n-C16:0) | 2-Acyl-sn-glycero-3-phosphoethanolamine (n-C16:0) + H2O -> sn-Glycero-3-phosphoethanolamine + H+ + Hexadecanoate (n-C16:0) | cytoplasm | 3.1.1.5 | WP_012846056.1 | -
Lysophospholipase L2 (2-acylglycerophosphoethanolamine, n-C16:1) | 2-Acyl-sn-glycero-3-phosphoethanolamine (n-C16:1) + H2O -> sn-Glycero-3-phosphoethanolamine + H+ + Hexadecenoate (n-C16:1) | cytoplasm | 3.1.1.5 | WP_012846056.1 | -
Lysophospholipase L2 (2-acylglycerophosphoethanolamine, n-C18:0) | 2-Acyl-sn-glycero-3-phosphoethanolamine (n-C18:0) + H2O -> sn-Glycero-3-phosphoethanolamine + H+ + octadecanoate (n-C18:0) | cytoplasm | 3.1.1.5 | WP_012846056.1 | -
Lysophospholipase L2 (2-acylglycerophosphoethanolamine, n-C18:1) | 2-Acyl-sn-glycero-3-phosphoethanolamine (n-C18:1) + H2O -> sn-Glycero-3-phosphoethanolamine + H+ + octadecenoate (n-C18:1) | cytoplasm | 3.1.1.5 | WP_012846056.1 | -
Lysophospholipase L2 (2-acylglycerophosphoglycerol, n-C12:0) | 2-Acyl-sn-glycero-3-phosphoglycerol (n-C12:0) + H2O -> laurate + Glycerophosphoglycerol + H+ | cytoplasm | 3.1.1.5 | WP_012846056.1 | -
Lysophospholipase L2 (2-acylglycerophosphoglycerol, n-C14:0) | 2-Acyl-sn-glycero-3-phosphoglycerol (n-C14:0) + H2O -> Glycerophosphoglycerol + H+ + tetradecanoate (n-C14:0) | cytoplasm | 3.1.1.5 | WP_012846056.1 | -
Lysophospholipase L2 (2-acylglycerophosphoglycerol, n-C14:1) | 2-Acyl-sn-glycero-3-phosphoglycerol (n-C14:1) + H2O -> Glycerophosphoglycerol + H+ + tetradecenoate (n-C14:1) | cytoplasm | 3.1.1.5 | WP_012846056.1 | -
Lysophospholipase L2 (2-acylglycerophosphoglycerol, n-C16:0) | 2-Acyl-sn-glycero-3-phosphoglycerol (n-C16:0) + H2O -> Glycerophosphoglycerol + H+ + Hexadecanoate (n-C16:0) | cytoplasm | 3.1.1.5 | WP_012846056.1 | -
Lysophospholipase L2 (2-acylglycerophosphoglycerol, n-C16:1) | 2-Acyl-sn-glycero-3-phosphoglycerol (n-C16:1) + H2O -> Glycerophosphoglycerol + H+ + Hexadecenoate (n-C16:1) | cytoplasm | 3.1.1.5 | WP_012846056.1 | -
Lysophospholipase L2 (2-acylglycerophosphoglycerol, n-C18:0) | 2-Acyl-sn-glycero-3-phosphoglycerol (n-C18:0) + H2O -> Glycerophosphoglycerol + H+ + octadecanoate (n-C18:0) | cytoplasm | 3.1.1.5 | WP_012846056.1 | -
Lysophospholipase L2 (2-acylglycerophosphoglycerol, n-C18:1) | 2-Acyl-sn-glycero-3-phosphoglycerol (n-C18:1) + H2O -> Glycerophosphoglycerol + H+ + octadecenoate (n-C18:1) | cytoplasm | 3.1.1.5 | WP_012846056.1 | -
Serine-phosphoethanolamine ethanolaminephosphohydrolase | H2O + Serine phosphoethanolamine <-> O-phosphonatoethanaminium(1-) + H+ + L-serine | cytoplasm | - | WP_012846151.1 | -
Phosphoethanolamine Cytidyltransferase | CTP + O-phosphonatoethanaminium(1-) + H+ -> CDP-ethanolamine(1-) + Diphosphate | cytoplasm | 2.7.7.14 | FI9785_RS06535 | -
Alkyl Acylglycerol Phosphoethanolamine Transferase | 1-alkyl 2-acylglycerol + CDP-ethanolamine(1-) + H+ -> 1-alkyl 2-acylglycerol 3-phosphoethanolamine + CMP + H2O | cytoplasm | - | FI9785_RS05570 or WP_012846364.1 | -

Subsystem: Glycerophospholipid metabolism